Path2Models BMID000000142660: genome-scale metabolic model of Paenibacillus polymyxa M1
Generated automatically from KEGG and MetaCyc with the SuBliMinaL Toolbox for the Path2Models project (PMID 24180668). The file also holds 791 placeholder transport steps without genes, one for each metabolite, which are not listed.

The model has 733 reactions, 1528 metabolites and 451 genes. Metabolites by compartment: intracellular 750, extracellular 745, biomass 33.
The model assigns no subsystems; reactions are grouped by the KEGG pathway of their KEGG reaction, so a group may be only a fragment of its pathway. Arrows are two-way because the pipeline did not curate directions.

Subsystems (reactions, genes):
- Purine metabolism: 62, 47
- Pyrimidine metabolism: 53, 31
- Fatty acid biosynthesis: 42, 17
- Glycolysis / Gluconeogenesis: 38, 46
- Cysteine and methionine metabolism: 31, 29
- Pyruvate metabolism: 27, 41
- Starch and sucrose metabolism: 27, 32
- Phenylalanine, tyrosine and tryptophan biosynthesis: 27, 18
- Amino sugar and nucleotide sugar metabolism: 23, 28
- Folate biosynthesis: 23, 14
- Porphyrin and chlorophyll metabolism: 22, 15
- Citrate cycle (TCA cycle): 21, 25
- Carbon fixation pathways in prokaryotes: 21, 38
- Reactions with no subsystem: 21, 37
- Arginine and proline metabolism: 21, 15
- Galactose metabolism: 20, 19
- Alanine, aspartate and glutamate metabolism: 20, 14
- Fructose and mannose metabolism: 19, 17
- Nitrogen metabolism: 19, 17
- Methane metabolism: 18, 29
- Pentose phosphate pathway: 18, 16
- One carbon pool by folate: 18, 13
- Pantothenate and CoA biosynthesis: 17, 17
- Propanoate metabolism: 16, 21
- Carbon fixation in photosynthetic organisms: 15, 13
- Valine, leucine and isoleucine biosynthesis: 15, 11
- Glycine, serine and threonine metabolism: 13, 22
- Butanoate metabolism: 13, 20
- Terpenoid backbone biosynthesis: 13, 9
- Aminoacyl-tRNA biosynthesis: 13, 15
- Valine, leucine and isoleucine degradation: 11, 14
- Glyoxylate and dicarboxylate metabolism: 11, 12
- Pentose and glucuronate interconversions: 11, 12
- Ubiquinone and other terpenoid-quinone biosynthesis: 11, 7
- Glycerophospholipid metabolism: 11, 10
- Biotin metabolism: 11, 11
- Histidine metabolism: 10, 10
- Nicotinate and nicotinamide metabolism: 10, 6
- Lysine biosynthesis: 9, 11
- Riboflavin metabolism: 9, 5
- Phenylalanine metabolism: 8, 6
- Glutathione metabolism: 7, 7
- Cyanoamino acid metabolism: 7, 6
- Selenocompound metabolism: 7, 8
- Thiamine metabolism: 7, 6
- Taurine and hypotaurine metabolism: 6, 5
- C5-Branched dibasic acid metabolism: 6, 10
- Glycerolipid metabolism: 6, 13
- Inositol phosphate metabolism: 5, 3
- Biosynthesis of unsaturated fatty acids: 5, 8
- Lysine degradation: 5, 5
- Tryptophan metabolism: 5, 6
- D-Glutamine and D-glutamate metabolism: 5, 7
- beta-Alanine metabolism: 5, 5
- Fatty acid degradation: 4, 4
- Benzoate degradation: 4, 6
- Sulfur metabolism: 4, 5
- Tyrosine metabolism: 4, 3
- Peptidoglycan biosynthesis: 4, 4
- Lipoic acid metabolism: 4, 2
- Phosphonate and phosphinate metabolism: 3, 4
- Butirosin and neomycin biosynthesis: 3, 3
- Sphingolipid metabolism: 3, 8
- Chloroalkane and chloroalkene degradation: 3, 3
- Aminobenzoate degradation: 3, 5
- Glycosaminoglycan degradation: 3, 2
- Synthesis and degradation of ketone bodies: 2, 3
- Novobiocin biosynthesis: 2, 2
- Isoquinoline alkaloid biosynthesis: 2, 1
- Tropane, piperidine and pyridine alkaloid biosynthesis: 2, 1
- Styrene degradation: 2, 2
- D-Alanine metabolism: 2, 3
- Streptomycin biosynthesis: 2, 3
- Arachidonic acid metabolism: 2, 2
- Naphthalene degradation: 2, 2
- Vitamin B6 metabolism: 2, 3
- Retinol metabolism: 2, 1
- Ascorbate and aldarate metabolism: 1, 2
- Fatty acid elongation: 1, 1
- Caprolactam degradation: 1, 1
- Dioxin degradation: 1, 1
- Xylene degradation: 1, 1
- Benzoxazinoid biosynthesis: 1, 1
- Tetracycline biosynthesis: 1, 4
- Aflatoxin biosynthesis: 1, 4
- Chlorocyclohexane and chlorobenzene degradation: 1, 1
- Biosynthesis of type II polyketide products: 1, 1
- Zeatin biosynthesis: 1, 1
- N-Glycan biosynthesis: 1, 1
- Phenylpropanoid biosynthesis: 1, 3
- Biosynthesis of ansamycins: 1, 1
- Nitrotoluene degradation: 1, 2

Biomass reaction BIOMASS_REACTION: glycine + L-tyrosine zwitterion + L-aspartate(1-) + L-lysinium(1+) + L-threonine zwitterion + L-isoleucine zwitterion + L-leucine zwitterion + L-valine zwitterion + L-argininium(1+) + L-asparagine zwitterion + glutamate(1-) + L-glutamine zwitterion + L-proline + L-histidine zwitterion + L-alanine zwitterion + L-serine + L-cysteine zwitterion + L-methionine zwitterion + L-phenylalanine + L-tryptophan zwitterion + AMP + GMP(3-) + CMP + UMP(2-) + dAMP + dGMP(2-) + dCMP(2-) + dTMP + glycogen + ATP => ADP + phosphate + biomass